reductive TCA cycle I in an organism or community that the file does not name
Subsystem of GCA_040096145.1 (dienerlab/2026_strain_course), a genome-scale metabolic model of an organism or community that the file does not name. It holds 27 reactions and 17 genes.

- NAD + L-Malate <=> H+ + NADH + Oxaloacetate in the cytosol. (S)-malate:NAD+ oxidoreductase (EC 1.1.1.37), encoded by JBBMFH010000007_1_128.
- L-Malate <=> H2O + Fumarate in the cytosol. (S)-malate hydro-lyase (fumarate-forming) (EC 4.2.1.2), encoded by JBBMFH010000001_1_68 or JBBMFH010000004_1_57 or JBBMFH010000004_1_58 or JBBMFH010000010_1_133 or JBBMFH010000016_1_92.
- Fumarate + Menaquinol 8 => Succinate + Menaquinone 8 in the cytosol. fumarate reductase (EC 1.3.5.1), encoded by (JBBMFH010000005_1_117 or JBBMFH010000010_1_113 or JBBMFH010000010_1_114 or JBBMFH010000015_1_13) and JBBMFH010000010_1_115 and JBBMFH010000010_1_116.
- ATP + CoA + Succinate <=> Phosphate + ADP + Succinyl-CoA in the cytosol. Succinate:CoA ligase (ADP-forming) (EC 6.2.1.5), encoded by JBBMFH010000005_1_121 and JBBMFH010000005_1_122.
- Succinate + Ubiquinone-8 => Fumarate + Ubiquinol-8 in the cytosol. fumarate reductase complex (i.e. FRD, involved in anaerobic respiration, repressed in aerobic respiration) (EC 1.3.5.1), encoded by (JBBMFH010000005_1_117 or JBBMFH010000010_1_113 or JBBMFH010000010_1_114 or JBBMFH010000015_1_13) and JBBMFH010000010_1_115 and JBBMFH010000010_1_116.
- Fumarate + 2-Demethylmenaquinol 8 => Succinate + 2-Demethylmenaquinone 8 in the cytosol. fumarate reductase (EC 1.3.5.1), encoded by (JBBMFH010000005_1_117 or JBBMFH010000010_1_113 or JBBMFH010000010_1_114 or JBBMFH010000015_1_13) and JBBMFH010000010_1_115 and JBBMFH010000010_1_116.
- Succinate + Ubiquinone-6 => Fumarate + Ubiquinol-6 in the cytosol. Succinic dehydrogenase (EC 1.3.5.1), encoded by (JBBMFH010000005_1_117 or JBBMFH010000010_1_113 or JBBMFH010000010_1_114 or JBBMFH010000015_1_13) and JBBMFH010000010_1_115 and JBBMFH010000010_1_116.
- Fumarate + Menaquinol6 => Succinate + Menaquinone6 in the cytosol. fumarate reductase (EC 1.3.5.1), encoded by (JBBMFH010000005_1_117 or JBBMFH010000010_1_113 or JBBMFH010000010_1_114 or JBBMFH010000015_1_13) and JBBMFH010000010_1_115 and JBBMFH010000010_1_116.
- Fumarate [cytosol] + mql7 [extracellular space] <=> Succinate [cytosol] + Menaquinone 7 [extracellular space]. succinate dehydrogenase (menaquinol 7:0 proton) (EC 1.3.5.1), encoded by (JBBMFH010000005_1_117 or JBBMFH010000010_1_113 or JBBMFH010000010_1_114 or JBBMFH010000015_1_13) and JBBMFH010000010_1_115 and JBBMFH010000010_1_116.
- Fumarate [cytosol] + methymenaquinol 7 [extracellular space] => Succinate [cytosol] + methylmenaquinone 7 [extracellular space]. succinate dehydrogenase (methylmenaquinol 7: 0proton) (EC 1.3.5.1), encoded by (JBBMFH010000005_1_117 or JBBMFH010000010_1_113 or JBBMFH010000010_1_114 or JBBMFH010000015_1_13) and JBBMFH010000010_1_115 and JBBMFH010000010_1_116.
- Citrate <=> Isocitrate in the cytosol. citrate hydroxymutase (EC 4.2.1.3), encoded by JBBMFH010000011_1_114 or JBBMFH010000017_1_109.
- NADP + Isocitrate => CO2 + NADPH + 2-Oxoglutarate in the cytosol. Isocitrate:NADP+ oxidoreductase (decarboxylating) (EC 1.1.1.42), encoded by JBBMFH010000002_1_202.
- NADP + Isocitrate <=> H+ + NADPH + Oxalosuccinate in the cytosol. Isocitrate:NADP+ oxidoreductase (decarboxylating) (EC 1.1.1.42), encoded by JBBMFH010000002_1_202.
- H+ + Oxalosuccinate => CO2 + 2-Oxoglutarate in the cytosol. oxalosuccinate carboxy-lyase (2-oxoglutarate-forming) (EC 1.1.1.42), encoded by JBBMFH010000002_1_202.
- NADP + D-threo-Isocitric acid <=> H+ + NADPH + Oxalosuccinate in the cytosol. Isocitrate:NADP+ oxidoreductase (EC 1.1.1.42), encoded by JBBMFH010000002_1_202.
- NADP + D-erythro-Isocitric acid <=> H+ + NADPH + Oxalosuccinate in the cytosol. Isocitrate:NADP+ oxidoreductase (EC 1.1.1.42), encoded by JBBMFH010000002_1_202.
- Isocitrate <=> H2O + cis-Aconitate in the cytosol. isocitrate hydro-lyase (cis-aconitate-forming) (EC 4.2.1.3), encoded by JBBMFH010000011_1_114 or JBBMFH010000017_1_109.
- Citrate <=> H2O + cis-Aconitate in the cytosol. citrate hydro-lyase (cis-aconitate-forming) (EC 4.2.1.3), encoded by JBBMFH010000011_1_114 or JBBMFH010000017_1_109.
- D-threo-Isocitric acid <=> H2O + cis-Aconitate in the cytosol. isocitrate hydro-lyase (cis-aconitate-forming) (EC 4.2.1.3), encoded by JBBMFH010000011_1_114 or JBBMFH010000017_1_109.
- D-erythro-Isocitric acid <=> H2O + cis-Aconitate in the cytosol. isocitrate hydro-lyase (cis-aconitate-forming) (EC 4.2.1.3), encoded by JBBMFH010000011_1_114 or JBBMFH010000017_1_109.
- H+ + ATP + CoA + Itaconate <=> Phosphate + ADP + Itaconyl-CoA in the cytosol. Itaconate:CoA ligase (ADP-forming) (EC 6.2.1.5), encoded by JBBMFH010000005_1_121 and JBBMFH010000005_1_122.
- NAD + 3-(3,5-Diiodo-4-hydroxyphenyl)lactate <=> H+ + NADH + 3,5-Diiodo-4-hydroxyphenylpyruvate in the cytosol. 3-(3,5-Diiodo-4-hydroxyphenyl)lactate:NAD+ oxidoreductase (EC 1.1.1.37), encoded by JBBMFH010000007_1_128.
- H+ + CO2 + Acetyl-CoA + 2 Reducedferredoxin <=> Pyruvate + CoA + 2 Oxidizedferredoxin in the cytosol. pyruvate ferredoxin oxidoreductase (EC 1.2.7.1), no gene assigned.
- Citrate <=> D-threo-Isocitric acid in the cytosol. citrate hydroxymutase (EC 4.2.1.3), encoded by JBBMFH010000011_1_114 or JBBMFH010000017_1_109.
- NADP + D-threo-Isocitric acid => CO2 + NADPH + 2-Oxoglutarate in the cytosol. Isocitrate:NADP+ oxidoreductase (decarboxylating) (EC 1.1.1.42), encoded by JBBMFH010000002_1_202.
- Citrate <=> D-erythro-Isocitric acid in the cytosol. citrate hydroxymutase (EC 4.2.1.3), encoded by JBBMFH010000011_1_114 or JBBMFH010000017_1_109.
- NADP + D-erythro-Isocitric acid => CO2 + NADPH + 2-Oxoglutarate in the cytosol. Isocitrate:NADP+ oxidoreductase (decarboxylating) (EC 1.1.1.42), encoded by JBBMFH010000002_1_202.